Generated by homology with MetaCyc database (JunGeng/Microbiota-D3): L-isoleucine biosynthesis I (from threonine)
Organism: Clostridium sp.
4 reactions and 6 genes.

- 2-iminobutanoate + H+ + H2O => 2-oxobutanoate + ammonium in the system. 2-iminobutanoate deaminase (EC 3.5.99.10), encoded by WP_008401150.1. Rhea 39976.
- 2-oxobutanoate + H+ + pyruvate => (S)-2-aceto-2-hydroxybutanoate + CO2 in the system. (S)-2-aceto-2-hydroxybutanoate synthase;acetohydroxybutanoate synthase;pyruvate:2-oxobutanoate acetaldehydetransferase (decarboxylating) (EC 2.2.1.6), encoded by WP_008400899.1 or WP_008400914.1 or WP_008402911.1. Rhea 27655; KEGG R08648.
- (S)-2-aceto-2-hydroxybutanoate + NADPH + H+ => (R)-2,3-dihydroxy-3-methylpentanoate + NADP+ in the system. (R)-2,3-dihydroxy-3-methylpentanoate isomeroreductase;(R)-2,3-dihydroxy-3-methylpentanoate:NADP+ oxidoreductase (isomerizing) (EC 1.1.1.86), encoded by WP_008400897.1. Rhea 13493.
- (R)-2,3-dihydroxy-3-methylpentanoate => (S)-3-methyl-2-oxopentanoate + H2O in the system. 2,3-dihydroxy-3-methylvalerate hydro-lyase;(R)-2,3-dihydroxy-3-methylpentanoate dehydratase;dihydroxy-acid dehydratase (EC 4.2.1.9), encoded by WP_008402912.1. Rhea 27695; KEGG R05070.

Genes: WP_008401150.1, WP_008402912.1, WP_008400899.1, WP_008400914.1, WP_008402911.1, WP_008400897.1